Cardiolipin Biosynthesis CL(18:2(9Z,12Z)/22:5(7Z,10Z,13Z,16Z,19Z)/18:2(9Z,12Z)/22:5(7Z,10Z,13Z,16Z,19Z)) (SMP0029509, PW030386)

Organism: Homo sapiens
Category: Metabolic

Summary:
Cardiolipin (CL) is an important component of the inner mitochondrial membrane where it constitutes about 20% of the total lipid composition. It is essential for the optimal function of numerous enzymes that are involved in mitochondrial energy metabolism. (Wikipedia) Cardiolipin biosynthesis occurs mainly in the mitochondria, but there also exists an alternative synthesis route for CDP-diacylglycerol that takes place in the endoplasmic reticulum. This second route may supplement this pathway. All membrane-localized enzymes are coloured dark green in the image. First, dihydroxyacetone phosphate (or glycerone phosphate) from glycolysis is used by the cytosolic enzyme glycerol-3-phosphate dehydrogenase [NAD(+)] to synthesize sn-glycerol 3-phosphate. Second, the mitochondrial outer membrane enzyme glycerol-3-phosphate acyltransferase esterifies an acyl-group to the sn-1 position of sn-glycerol 3-phosphate to form 1-acyl-sn-glycerol 3-phosphate (lysophosphatidic acid or LPA). Third, the enzyme 1-acyl-sn-glycerol-3-phosphate acyltransferase converts LPA into phosphatidic acid (PA or 1,2-diacyl-sn-glycerol 3-phosphate) by esterifying an acyl-group to the sn-2 position of the glycerol backbone. PA is then transferred to the inner mitochondrial membrane to continue cardiolipin synthesis. Fourth, magnesium-dependent phosphatidate cytidylyltransferase catalyzes the conversion of PA into CDP-diacylglycerol. Fifth, CDP-diacylglycerol--glycerol-3-phosphate 3-phosphatidyltransferase synthesizes phosphatidylglycerophosphate (PGP). Sixth, phosphatidylglycerophosphatase and protein-tyrosine phosphatase dephosphorylates PGP to form phosphatidylglycerol (PG). Last, cardiolipin synthase catalyzes the synthesis of cardiolipin by transferring a phosphatidyl group from a second CDP-diacylglycerol to PG. It requires a divalent metal cation cofactor.

Proteins:
Phosphatidate cytidylyltransferase 2 (CDS2, O95674); Cardiolipin synthase (CRLS1, Q9UJA2); CDP-diacylglycerol--glycerol-3-phosphate 3-phosphatidyltransferase, mitochondrial (PGS1, Q32NB8); Glycerol-3-phosphate acyltransferase 1, mitochondrial (GPAM, Q9HCL2); Glycerol-3-phosphate dehydrogenase [NAD(+)], cytoplasmic (GPD1, P21695); Phosphatidylglycerophosphatase and protein-tyrosine phosphatase 1 (PTPMT1, Q8WUK0); 1-acyl-sn-glycerol-3-phosphate acyltransferase epsilon (AGPAT5, Q9NUQ2)

Metabolites:
CDP-DG(18:2(9Z,12Z)/22:5(7Z,10Z,13Z,16Z,19Z)); CL(18:2(9Z,12Z)/22:5(7Z,10Z,13Z,16Z,19Z)/18:2(9Z,12Z)/22:5(7Z,10Z,13Z,16Z,19Z)); Clupanodonoyl-CoA; Coenzyme A; Cytidine monophosphate; Cytidine triphosphate; Dihydroxyacetone phosphate; Glycerol 3-phosphate; Hydrogen Ion; LPA(18:2(9Z,12Z)/0:0); Linoleoyl-CoA; NAD; NADH; PA(18:2(9Z,12Z)/22:5(7Z,10Z,13Z,16Z,19Z)); PG(18:2(9Z,12Z)/22:5(7Z,10Z,13Z,16Z,19Z)); PGP(18:2(9Z,12Z)/22:5(7Z,10Z,13Z,16Z,19Z)); Phosphate; Pyrophosphate; Water

Steps:
1. NADH + Dihydroxyacetone phosphate + Hydrogen Ion => NAD + Glycerol 3-phosphate; enzyme: Glycerol-3-phosphate dehydrogenase [NAD(+)], cytoplasmic (GPD1)
2. Linoleoyl-CoA + Glycerol 3-phosphate => Coenzyme A + LPA(18:2(9Z,12Z)/0:0); enzyme: Glycerol-3-phosphate acyltransferase 1, mitochondrial (GPAM)
3. Clupanodonoyl-CoA + LPA(18:2(9Z,12Z)/0:0) => Coenzyme A + PA(18:2(9Z,12Z)/22:5(7Z,10Z,13Z,16Z,19Z)); enzyme: 1-acyl-sn-glycerol-3-phosphate acyltransferase epsilon (AGPAT5)
4. PA(18:2(9Z,12Z)/22:5(7Z,10Z,13Z,16Z,19Z)) + Cytidine triphosphate => CDP-DG(18:2(9Z,12Z)/22:5(7Z,10Z,13Z,16Z,19Z)) + Pyrophosphate; enzyme: Phosphatidate cytidylyltransferase 2 (CDS2); EC 2.7.7.41
5. CDP-DG(18:2(9Z,12Z)/22:5(7Z,10Z,13Z,16Z,19Z)) + Glycerol 3-phosphate => Cytidine monophosphate + PGP(18:2(9Z,12Z)/22:5(7Z,10Z,13Z,16Z,19Z)); enzyme: CDP-diacylglycerol--glycerol-3-phosphate 3-phosphatidyltransferase, mitochondrial (PGS1); EC 2.7.8.5
6. Water + PGP(18:2(9Z,12Z)/22:5(7Z,10Z,13Z,16Z,19Z)) => PG(18:2(9Z,12Z)/22:5(7Z,10Z,13Z,16Z,19Z)) + Phosphate; enzyme: Phosphatidylglycerophosphatase and protein-tyrosine phosphatase 1 (PTPMT1)
7. PG(18:2(9Z,12Z)/22:5(7Z,10Z,13Z,16Z,19Z)) + CDP-DG(18:2(9Z,12Z)/22:5(7Z,10Z,13Z,16Z,19Z)) => Cytidine monophosphate + CL(18:2(9Z,12Z)/22:5(7Z,10Z,13Z,16Z,19Z)/18:2(9Z,12Z)/22:5(7Z,10Z,13Z,16Z,19Z)); enzyme: Cardiolipin synthase (CRLS1)

Linked pathways:
Glycolysis via Dihydroxyacetone phosphate

References:
PMID 16678169, PMID 21173190, PMID 22409430, PMID 18238778, PMID 16460752, PMID 24549054, PMID 7772607, PMID 14702039, PMID 17974005